Transport, extracellular in Prevotella ruminicola 23
Subsystem of AGORA 1.03 Prevotella ruminicola 23, a genome-scale metabolic model of Prevotella ruminicola 23. It holds 105 reactions and 31 genes.

1. 2-Demethylmenaquinone 8 uptake via ABC transporter
   2-Demethylmenaquinone 8 [extracellular space] + ATP [cytosol] + H2O [cytosol] -> 2-Demethylmenaquinone 8 [cytosol] + ADP [cytosol] + H+ [cytosol] + phosphate [cytosol]

2. 2-Oxobutanoate transport via proton symport, reversible
   2-Oxobutanoate [extracellular space] + H+ [extracellular space] <-> 2-Oxobutanoate [cytosol] + H+ [cytosol]

3. 4-aminobenzoic acid transport via proton symport
   4-Aminobenzoate [extracellular space] + H+ [extracellular space] -> 4-Aminobenzoate [cytosol] + H+ [cytosol]

4. Acetaldehyde Reversible Transport
   acetaldehyde [extracellular space] <-> acetaldehyde [cytosol]

5. Acetate Reversible Transport via Proton Symport
   acetate [extracellular space] + H+ [extracellular space] <-> acetate [cytosol] + H+ [cytosol]

6. adenine transport in via proton symport, reversible
   Adenine [extracellular space] + H+ [extracellular space] <-> Adenine [cytosol] + H+ [cytosol]

7. Adenosine Transport Cnt3
   Adenosine [extracellular space] + H+ [extracellular space] <-> Adenosine [cytosol] + H+ [cytosol]
   Genes: g.559.peg.416

8. Adenosylcobalamin transport via ABC system
   Adenosylcobalamin [extracellular space] + ATP [cytosol] + H2O [cytosol] -> Adenosylcobalamin [cytosol] + ADP [cytosol] + H+ [cytosol] + phosphate [cytosol]
   Genes: (g.559.peg.586 or g.559.peg.1483) and unknown gene and (g.559.peg.758 or g.559.peg.1876)

9. AMP transport in via proton symport, irreversible
   AMP [extracellular space] + H+ [extracellular space] -> AMP [cytosol] + H+ [cytosol]

10. L-arabinose transport via ABC system, EC 3.6.3.17
   L-arabinose [extracellular space] + ATP [cytosol] + H2O [cytosol] -> ADP [cytosol] + L-arabinose [cytosol] + H+ [cytosol] + phosphate [cytosol]

11. L-asparagine reversible transport via proton symport
   L-asparagine [extracellular space] + H+ [extracellular space] <-> L-asparagine [cytosol] + H+ [cytosol]

12. L-aspartate reversible transport via proton symport
   L-aspartate(1-) [extracellular space] + H+ [extracellular space] <-> L-aspartate(1-) [cytosol] + H+ [cytosol]

13. Calcium transport via proton antiport, irreversible
   calcium(2+) [extracellular space] + H+ [cytosol] -> calcium(2+) [cytosol] + H+ [extracellular space]
   Genes: unknown gene

14. Cob(1)alamin transport via ABC system, EC 3.6.3.33
   ATP [cytosol] + Cob(I)alamin [extracellular space] + H2O [cytosol] -> ADP [cytosol] + Cob(I)alamin [cytosol] + H+ [cytosol] + phosphate [cytosol]
   Genes: unknown gene and (g.559.peg.1876 or g.559.peg.758) and unknown gene and (g.559.peg.1483 or g.559.peg.586)

15. Cob(II)alamin transport via ABC system
   ATP [cytosol] + Cob(II)alamin [extracellular space] + H2O [cytosol] -> ADP [cytosol] + Cob(II)alamin [cytosol] + H+ [cytosol] + phosphate [cytosol]
   Genes: (g.559.peg.1483 or g.559.peg.586) and unknown gene and (g.559.peg.758 or g.559.peg.1876)

16. cadmium transport out via ABC system, EC 3.6.3.3, 3.6.3.46
   ATP [cytosol] + Cadmium [cytosol] + H2O [cytosol] -> ADP [cytosol] + Cadmium [extracellular space] + H+ [cytosol] + phosphate [cytosol]
   Genes: g.559.peg.1755

17. Cellobiose transport via ATP transporter
   ATP [cytosol] + cellobiose [extracellular space] + H2O [cytosol] -> ADP [cytosol] + cellobiose [cytosol] + H+ [cytosol] + phosphate [cytosol]

18. Cys-Gly Transport in via Proton Symport
   L-cysteinylglycine [extracellular space] + 2 H+ [extracellular space] -> L-cysteinylglycine [cytosol] + 2 H+ [cytosol]

19. CO2 Transporter via Diffusion
   CO2 [extracellular space] <-> CO2 [cytosol]
   Genes: unknown gene

20. chromate transport out via proton antiport
   chromate [cytosol] + H+ [extracellular space] <-> chromate [extracellular space] + H+ [cytosol]
   Genes: g.559.peg.1025 or g.559.peg.1364

21. cytosine transport inout via proton symporter
   cytosine [extracellular space] + H+ [extracellular space] <-> cytosine [cytosol] + H+ [cytosol]

22. L-cysteine reversible transport via proton symport
   L-cysteine [extracellular space] + H+ [extracellular space] <-> L-cysteine [cytosol] + H+ [cytosol]

23. Cytidine Transport in via Proton Symport, Reversible
   Cytidine [extracellular space] + H+ [extracellular space] <-> Cytidine [cytosol] + H+ [cytosol]
   Genes: g.559.peg.416

24. Cobalt transport via ABC system
   ATP [cytosol] + Co2+ [extracellular space] + H2O [cytosol] -> ADP [cytosol] + Co2+ [cytosol] + H+ [cytosol] + phosphate [cytosol]

25. deoxyadenosine transport in via proton symport reversible
   2-deoxyadenosine [extracellular space] + H+ [extracellular space] <-> 2-deoxyadenosine [cytosol] + H+ [cytosol]
   Genes: unknown gene and g.559.peg.416

26. deoxycytidine transport in via proton symport reversible
   Deoxycytidine [extracellular space] + H+ [extracellular space] <-> Deoxycytidine [cytosol] + H+ [cytosol]
   Genes: g.559.peg.416

27. deoxyguanosine transport in via proton symport
   Deoxyguanosine [extracellular space] + H+ [extracellular space] -> Deoxyguanosine [cytosol] + H+ [cytosol]
   Genes: g.559.peg.416

28. deoxyinosine transport in via proton symport
   Deoxyinosine [extracellular space] + H+ [extracellular space] -> Deoxyinosine [cytosol] + H+ [cytosol]
   Genes: g.559.peg.416

29. deoxyuridine transport in via proton symport
   Deoxyuridine [extracellular space] + H+ [extracellular space] -> Deoxyuridine [cytosol] + H+ [cytosol]
   Genes: g.559.peg.416

30. iron (II) transport via ABC system
   ATP [cytosol] + Fe2+ [extracellular space] + H2O [cytosol] -> ADP [cytosol] + Fe2+ [cytosol] + H+ [cytosol] + phosphate [cytosol]
   Genes: g.559.peg.2305

31. iron (III) transport via ABC system, EC 3.6.3.30
   ATP [cytosol] + Fe3+ [extracellular space] + H2O [cytosol] -> ADP [cytosol] + Fe3+ [cytosol] + H+ [cytosol] + phosphate [cytosol]
   Genes: unknown gene

32. formate transport in via proton symport
   Formate [extracellular space] + H+ [extracellular space] <-> Formate [cytosol] + H+ [cytosol]

33. D-fructose transport in via proton symport reversible
   D-Fructose [extracellular space] + H+ [extracellular space] <-> D-Fructose [cytosol] + H+ [cytosol]

34. Galactitol transport via PEP:Pyr PTS
   galactitol [extracellular space] + Phosphoenolpyruvate [cytosol] -> Galactitol 1-phosphate [cytosol] + pyruvate [cytosol]
   Genes: unknown gene and g.559.peg.653 and unknown genes

35. galacturonate transport in via proton symport
   D-Galacturonate [cytosol] + H+ [cytosol] <-> D-Galacturonate [extracellular space] + H+ [extracellular space]
   Genes: g.559.peg.186

36. D-galactose transport via ABC system, EC 3.6.3.17
   ATP [cytosol] + D-Galactose [extracellular space] + H2O [cytosol] -> ADP [cytosol] + D-Galactose [cytosol] + H+ [cytosol] + phosphate [cytosol]

37. Glycoaldehydye reversible transport
   glycolaldehyde [extracellular space] <-> glycolaldehyde [cytosol]

38. glucuronate transport in via proton symport
   D-glucuronate [extracellular space] + H+ [extracellular space] <-> D-glucuronate [cytosol] + H+ [cytosol]
   Genes: g.559.peg.186

39. L-glutamine reversible transport via proton symport
   L-glutamine [extracellular space] + H+ [extracellular space] <-> L-glutamine [cytosol] + H+ [cytosol]

40. L-glutamate transport via proton symport, reversible
   L-glutamate(1-) [extracellular space] + H+ [extracellular space] <-> L-glutamate(1-) [cytosol] + H+ [cytosol]

41. Glycerol Transport via Channel
   Glycerol [cytosol] <-> Glycerol [extracellular space]

42. Guanosine Transport in via Proton Symport Reversible
   Guanosine [extracellular space] + H+ [extracellular space] <-> Guanosine [cytosol] + H+ [cytosol]
   Genes: g.559.peg.416

43. Transport of Guanine
   Guanine [extracellular space] <-> Guanine [cytosol]

44. guanine transport in via proton symport
   Guanine [extracellular space] + H+ [extracellular space] -> Guanine [cytosol] + H+ [cytosol]

45. H2O Transport via Diffusion
   H2O [extracellular space] <-> H2O [cytosol]
   Genes: unknown gene

46. h2s transport (diffusion)
   Hydrogen sulfide [extracellular space] <-> Hydrogen sulfide [cytosol]

47. Mercury (Hg+2) ABC transporter
   ATP [cytosol] + H2O [cytosol] + Hg2+ [cytosol] -> ADP [cytosol] + H+ [cytosol] + Hg2+ [extracellular space] + phosphate [cytosol]
   Genes: g.559.peg.1755

48. Hypoxanthine transport irreversible
   Hypoxanthine [extracellular space] -> Hypoxanthine [cytosol]
   Genes: g.559.peg.2311 or g.559.peg.1131

49. Inosine Transport in via Proton Symport, Reversible
   H+ [extracellular space] + Inosine [extracellular space] <-> H+ [cytosol] + Inosine [cytosol]
   Genes: g.559.peg.416

50. Inulin import through ABC transport system
   ATP [cytosol] + H2O [cytosol] + Chicory inulin, 30 monosaccharide units (29 fru, 1 glc) on average [extracellular space] -> ADP [cytosol] + H+ [cytosol] + Chicory inulin, 30 monosaccharide units (29 fru, 1 glc) on average [cytosol] + phosphate [cytosol]

51. Isobutyrate transport via proton symport
   H+ [extracellular space] + Isobutyrate, 2-Methylpropanoate [extracellular space] <-> H+ [cytosol] + Isobutyrate, 2-Methylpropanoate [cytosol]

52. Isocaproate transport via proton symport
   H+ [extracellular space] + Isocaproate [extracellular space] <-> H+ [cytosol] + Isocaproate [cytosol]

53. Isovalerate transport via proton symport
   H+ [extracellular space] + Isovalerate, 3-Methylbutanoate [extracellular space] <-> H+ [cytosol] + Isovalerate, 3-Methylbutanoate [cytosol]

54. L-leucine reversible transport via proton symport
   H+ [extracellular space] + L-leucine [extracellular space] <-> H+ [cytosol] + L-leucine [cytosol]

55. L-lysine transport out via proton antiport reversible
   H+ [extracellular space] + L-lysinium(1+) [cytosol] <-> H+ [cytosol] + L-lysinium(1+) [extracellular space]
   Genes: g.559.peg.1060

56. L-Lactate Reversible Transport via Proton Symport
   H+ [extracellular space] + (S)-lactate [extracellular space] <-> H+ [cytosol] + (S)-lactate [cytosol]
   Genes: g.559.peg.727

57. maltose transport via ABC system, EC 3.6.3.19
   ATP [cytosol] + H2O [cytosol] + Maltose [extracellular space] -> ADP [cytosol] + H+ [cytosol] + Maltose [cytosol] + phosphate [cytosol]

58. mannotriose transport via ABC transporter
   ATP [cytosol] + H2O [cytosol] + mannotriose (beta-1,4) [extracellular space] -> ADP [cytosol] + H+ [cytosol] + mannotriose (beta-1,4) [cytosol] + phosphate [cytosol]

59. mannose transport via ABC transporter
   ATP [cytosol] + H2O [cytosol] + D-Mannose [extracellular space] -> ADP [cytosol] + H+ [cytosol] + D-Mannose [cytosol] + phosphate [cytosol]

60. melibiose transport via ABC system (import)
   ATP [cytosol] + H2O [cytosol] + Melibiose [extracellular space] -> ADP [cytosol] + H+ [cytosol] + Melibiose [cytosol] + phosphate [cytosol]

61. Methanol Diffusion
   methanol [extracellular space] <-> methanol [cytosol]

62. L-methionine-S-oxide reductase, reversible
   L-Methionine Sulfoxide + Reduced thioredoxin <-> H2O + L-methionine + Oxidized thioredoxin  (cytosol)
   Genes: g.559.peg.2370

63. L-methionine reversible transport via proton symport
   H+ [extracellular space] + L-methionine [extracellular space] <-> H+ [cytosol] + L-methionine [cytosol]

64. magnesium transport via ABC system, EC 3.6.3.2
   ATP [cytosol] + H2O [cytosol] + magnesium [extracellular space] -> ADP [cytosol] + H+ [cytosol] + magnesium [cytosol] + phosphate [cytosol]
   Genes: unknown gene

65. Menaquinone Secretion/ Uptake (Menaquinone 8)
   Menaquinone 8 [cytosol] <-> Menaquinone 8 [extracellular space]

66. manganese transport in via proton symport
   H+ [extracellular space] + Mn2+ [extracellular space] -> H+ [cytosol] + Mn2+ [cytosol]
   Genes: unknown gene

67. Nicotinic acid transport by proton symport reversible
   H+ [cytosol] + Nicotinate [cytosol] <-> H+ [extracellular space] + Nicotinate [extracellular space]

68. Sodium Proton Antiporter (H:Na Is 1:1)
   H+ [extracellular space] + Sodium [cytosol] <-> H+ [cytosol] + Sodium [extracellular space]
   Genes: g.559.peg.2465 or (unknown gene and g.559.peg.2465)

69. Transport of Ammonium ion
   Ammonium [extracellular space] <-> Ammonium [cytosol]
   Genes: g.559.peg.1859

70. O2 Transport (Diffusion)
   O2 [extracellular space] <-> O2 [cytosol]
   Genes: unknown gene

71. orntithine reversible transport in via proton symport
   H+ [extracellular space] + Ornithine [extracellular space] <-> H+ [cytosol] + Ornithine [cytosol]

72. Lead (Pb+2) ABC transporter
   ATP [cytosol] + H2O [cytosol] + Lead [cytosol] -> ADP [cytosol] + H+ [cytosol] + Lead [extracellular space] + phosphate [cytosol]
   Genes: g.559.peg.1755

73. L-phenylalanine reversible transport via proton symport
   H+ [extracellular space] + L-phenylalanine [extracellular space] <-> H+ [cytosol] + L-phenylalanine [cytosol]
   Genes: unknown gene

74. phosphate transport via ABC system, EC 3.6.3.27
   ATP [cytosol] + H2O [cytosol] + phosphate [extracellular space] -> ADP [cytosol] + H+ [cytosol] + 2 phosphate [cytosol]

75. PIt7ir
   3 Sodium [extracellular space] + phosphate [extracellular space] -> 3 Sodium [cytosol] + phosphate [cytosol]
   Genes: g.559.peg.235 or g.559.peg.1506

76. Propionate transport via proton symport reversible
   H+ [cytosol] + propionate [cytosol] <-> H+ [extracellular space] + propionate [extracellular space]

77. proline transporter
   Sodium [extracellular space] + L-proline [extracellular space] <-> Sodium [cytosol] + L-proline [cytosol]
   Genes: g.559.peg.682

78. putrescine excretion (cytosol to extracellular)
   Putrescine [cytosol] -> Putrescine [extracellular space]

79. Pyridoxamine transport via ECF transporter
   ATP [cytosol] + H2O [cytosol] + Pyridoxamine [extracellular space] -> ADP [cytosol] + H+ [cytosol] + phosphate [cytosol] + Pyridoxamine [cytosol]

80. Pyridoxine transport via ECF transporter
   ATP [cytosol] + H2O [cytosol] + Pyridoxine [extracellular space] -> ADP [cytosol] + H+ [cytosol] + phosphate [cytosol] + Pyridoxine [cytosol]

81. Pyridoxal transport via ECF transporter
   ATP [cytosol] + H2O [cytosol] + Pyridoxal [extracellular space] -> ADP [cytosol] + H+ [cytosol] + phosphate [cytosol] + Pyridoxal [cytosol]

82. Ubiquinone-8 uptake via ABC transporter
   ATP [cytosol] + H2O [cytosol] + Ubiquinone-8 [extracellular space] -> ADP [cytosol] + H+ [cytosol] + phosphate [cytosol] + Ubiquinone-8 [cytosol]

83. raffinose transport via ABC system (import)
   ATP [cytosol] + H2O [cytosol] + Raffinose [extracellular space] -> ADP [cytosol] + H+ [cytosol] + phosphate [cytosol] + Raffinose [cytosol]

84. salicin transport via PEP:Pyr PTS
   Phosphoenolpyruvate [cytosol] + Salicin [extracellular space] -> pyruvate [cytosol] + Salicin 6-phosphate [cytosol]

85. L-serine reversible transport via proton symport
   H+ [extracellular space] + L-serine [extracellular space] <-> H+ [cytosol] + L-serine [cytosol]

86. Siroheme transport via ABC system
   ATP [cytosol] + H2O [cytosol] + Siroheme [extracellular space] -> ADP [cytosol] + H+ [cytosol] + phosphate [cytosol] + Siroheme [cytosol]

87. sulfate transport in via proton symport
   H+ [extracellular space] + sulfate [extracellular space] <-> H+ [cytosol] + sulfate [cytosol]
   Genes: g.559.peg.1438 or g.559.peg.956

88. stachyose transport via ABC system (import)
   ATP [cytosol] + H2O [cytosol] + Stachyose [extracellular space] -> ADP [cytosol] + H+ [cytosol] + phosphate [cytosol] + Stachyose [cytosol]

89. succinate transport via proton symport
   H+ [extracellular space] + Succinate [extracellular space] <-> H+ [cytosol] + Succinate [cytosol]

90. sucrose transport in via proton symport
   H+ [extracellular space] + Sucrose [extracellular space] -> H+ [cytosol] + Sucrose [cytosol]

91. Thymidine Transport in via Proton Symport Reversible
   H+ [extracellular space] + Thymidine [extracellular space] <-> H+ [cytosol] + Thymidine [cytosol]
   Genes: g.559.peg.416

92. thiamine transport via ABC system
   ATP [cytosol] + H2O [cytosol] + Thiamin [extracellular space] -> ADP [cytosol] + H+ [cytosol] + phosphate [cytosol] + Thiamin [cytosol]

93. L-threonine reversible transport via proton symport
   H+ [extracellular space] + L-threonine [extracellular space] <-> H+ [cytosol] + L-threonine [cytosol]

94. Tyramine transport in via proton symport reversible
   H+ [extracellular space] + tyraminium [extracellular space] <-> H+ [cytosol] + tyraminium [cytosol]

95. uracil transport in via proton symport
   H+ [extracellular space] + uracil [extracellular space] -> H+ [cytosol] + uracil [cytosol]
   Genes: g.559.peg.2452

96. Uridine Transport in via Proton Symport Reversible
   H+ [extracellular space] + Uridine [extracellular space] <-> H+ [cytosol] + Uridine [cytosol]
   Genes: g.559.peg.416

97. L-valine reversible transport via proton symport
   H+ [extracellular space] + L-valine [extracellular space] <-> H+ [cytosol] + L-valine [cytosol]

98. D-xylose transport via ABC system
   ATP [cytosol] + H2O [cytosol] + aldehydo-D-xylose [extracellular space] -> ADP [cytosol] + H+ [cytosol] + phosphate [cytosol] + aldehydo-D-xylose [cytosol]

99. D-Xylose Reversible Transport
   aldehydo-D-xylose [extracellular space] <-> aldehydo-D-xylose [cytosol]
   Genes: g.559.peg.1848 or (unknown gene and g.559.peg.572)

100. Major Facilitator(MFS) TCDB:2.A.1.14.6
   Chloride [extracellular space] <-> Chloride [cytosol]
   Genes: g.559.peg.1561

101. Copper transport via ABC system, EC 3.6.3.4
   ATP [cytosol] + Cu2+ [extracellular space] + H2O [cytosol] -> ADP [cytosol] + Cu2+ [cytosol] + H+ [cytosol] + phosphate [cytosol]
   Genes: g.559.peg.1755

102. Copper export via ATPase, EC 3.6.3, 3.6.3.4
   ATP [cytosol] + Cu2+ [cytosol] + H2O [cytosol] -> ADP [cytosol] + Cu2+ [extracellular space] + H+ [cytosol] + phosphate [cytosol]
   Genes: g.559.peg.1755

103. potassium transport via uniport reversible (facilitated diffusion)
   potassium [extracellular space] <-> potassium [cytosol]
   Genes: g.559.peg.207

104. potassium proton antiporter irreversible
   H+ [extracellular space] + potassium [cytosol] -> H+ [cytosol] + potassium [extracellular space]
   Genes: (g.559.peg.2406 or g.559.peg.1878) or g.559.peg.2595

105. Zinc transport out via antiport
   H+ [extracellular space] + potassium [extracellular space] + Zinc [cytosol] <-> H+ [cytosol] + potassium [cytosol] + Zinc [extracellular space]
   Genes: unknown gene